One subsystem of SRR9222136.asm1 (Gibbons-Lab/2021_microbiome_course_data), a genome-scale metabolic model of an organism or community that the file does not name: 21 reactions and 7 genes.
The model file names no subsystems; reactions are grouped by the subsystem or pathway that their identifiers have in BiGG, VMH, KEGG or MetaCyc, so a group may be only a fragment of its pathway.

reaction | equation | compartment | EC | gene rule | PMID
DATP:uridine 5'-phosphotransferase | DATP + Uridine → DADP + H+ + UMP | cytosol | 2.7.1.48 | k141_78_214 | -
DCMP deaminase | DCMP + H2O + H+ → DUMP + Ammonium | cytosol | 3.5.4.12 | k141_19_69 | -
DGTP:uridine 5'-phosphotransferase | DGTP + Uridine → DGDP + H+ + UMP | cytosol | 2.7.1.48 | k141_78_214 | -
Dihydropyrimidinase | 5,6-dihydrouracil + H2O → N-Carbamoyl-beta-alanine + H+ | cytosol | 3.5.2.2 | k141_80_107 | -
Beta-ureidopropionase | N-Carbamoyl-beta-alanine + H2O + 2 H+ → Beta-Alanine + CO2 + Ammonium | cytosol | 3.5.1.6 | k141_73_172 | -
DTTP:uridine 5'-phosphotransferase | DTTP + Uridine → DTDP + H+ + UMP | cytosol | 2.7.1.48 | k141_78_214 | -
Pyrimidine-nucleoside phosphorylase (cytosine) | Cytosine + Alpha-D-Ribose 1-phosphate ⇌ Cytidine + Phosphate | cytosol | 2.4.2.2 | - | -
DATP:cytidine 5'-phosphotransferase | Cytidine + DATP → CMP + DADP + H+ | cytosol | 2.7.1.48 | k141_78_214 | -
DCTP:cytidine 5'-phosphotransferase | Cytidine + DCTP → CMP + DCDP + H+ | cytosol | 2.7.1.48 | k141_78_214 | -
DGTP:cytidine 5'-phosphotransferase | Cytidine + DGTP → CMP + DGDP + H+ | cytosol | 2.7.1.48 | k141_78_214 | -
DTTP:cytidine 5'-phosphotransferase | Cytidine + DTTP → CMP + DTDP + H+ | cytosol | 2.7.1.48 | k141_78_214 | -
DUTP:cytidine 5'-phosphotransferase | Cytidine + DUTP ⇌ CMP + DUDP + H+ | cytosol | 2.7.1.48 | k141_78_214 | -
ITP:cytidine 5'-phosphotransferase | Cytidine + ITP → CMP + H+ + IDP | cytosol | 2.7.1.48 | k141_73_482 or k141_78_214 | -
Pyruvate kinase(5) | H+ + IDP + Phosphoenolpyruvate → ITP + Pyruvate | cytosol | 2.7.1.40 | k141_22_87 | -
Uridine kinase (ITP:Uridine) | ITP + Uridine → H+ + IDP + UMP | cytosol | 2.7.1.48 | k141_73_482 or k141_78_214 | -
UTP:cytidine 5'-phosphotransferase | Cytidine + UTP → CMP + H+ + UDP | cytosol | 2.7.1.48 | k141_78_214 | -
RNTR3_2 | CTP + Reduced FMN → DCTP + FMN C17H19N4O9P + H2O | cytosol | - | k141_59_191 | -
DCTP:uridine 5'-phosphotransferase | DCTP + Uridine → DCDP + H+ + UMP | cytosol | 2.7.1.48 | k141_78_214 | -
RNTR4_2 | Reduced FMN + UTP → DUTP + FMN C17H19N4O9P + H2O | cytosol | - | k141_59_191 | -
DUTP:uridine 5'-phosphotransferase | DUTP + Uridine → DUDP + H+ + UMP | cytosol | 2.7.1.48 | k141_78_214 | -
UTP:uridine 5'-phosphotransferase | Uridine + UTP → H+ + UDP + UMP | cytosol | 2.7.1.48 | k141_78_214 | -

Subsystem: Pyrimidine metabolism